Model Exported from COBRA Toolbox (hongzhonglu/yeast_GEM_multi_omics_analysis): Terpenoid backbone biosynthesis
Organism: Saccharomyces cerevisiae S288C
11 reactions and 10 genes.

1. hydroxymethylglutaryl CoA synthase
   acetoacetyl-CoA + acetyl-CoA + H2O => 3-hydroxy-3-methylglutaryl-CoA + CoA + H+  (cytoplasm)
   Genes: ERG13 [YML126C]
   Note: alternative MetaNetX ID MNXR100660 (PR #220)

2. hydroxymethylglutaryl CoA reductase
   3-hydroxy-3-methylglutaryl-CoA + 2 H+ + 2 NADPH => (R)-mevalonate + CoA + 2 NADP(+)  (cytoplasm)
   Genes: HMG2 [YLR450W] or HMG1 [YML075C]
   Note: alternative MetaNetX ID MNXR100659 (PR #220)

3. mevalonate kinase (ctp)
   (R)-mevalonate + CTP => (R)-5-phosphomevalonic acid + CDP + H+  (cytoplasm)
   Genes: ERG12 [YMR208W]

4. phosphomevalonate kinase
   (R)-5-phosphomevalonic acid + ATP => (R)-5-diphosphomevalonic acid + ADP  (cytoplasm)
   Genes: ERG8 [YMR220W]

5. mevalonate pyrophoshate decarboxylase
   (R)-5-diphosphomevalonic acid + ATP => ADP + CO2 + isopentenyl diphosphate + phosphate  (cytoplasm)
   Genes: MVD1 [YNR043W]

6. dimethylallyltranstransferase
   isopentenyl diphosphate + prenyl diphosphate(3-) => diphosphate + geranyl diphosphate  (cytoplasm)
   Genes: ERG20 [YJL167W]

7. geranyltranstransferase
   geranyl diphosphate + isopentenyl diphosphate => farnesyl diphosphate + diphosphate  (cytoplasm)
   Genes: ERG20 [YJL167W]

8. farnesyltranstransferase
   farnesyl diphosphate + isopentenyl diphosphate => geranylgeranyl diphosphate + diphosphate  (cytoplasm)
   Genes: BTS1 [YPL069C]

9. isopentenyl-diphosphate D-isomerase
   isopentenyl diphosphate <=> prenyl diphosphate(3-)  (cytoplasm)
   Genes: IDI1 [YPL117C]

10. hydroxymethylglutaryl CoA synthase
   acetoacetyl-CoA + acetyl-CoA + H2O => 3-hydroxy-3-methylglutaryl-CoA + CoA + H+  (cytoplasm)
   Genes: ERG13 [YML126C]

11. trans-pentaprenyltranstransferase
   isopentenyl diphosphate + pentaprenyl diphosphate => diphosphate + hexaprenyl diphosphate  (cytoplasm)
   Genes: COQ1 [YBR003W]